KBase model GCF_000024845.1: Glycine, serine and threonine metabolism
Organism: Rhodothermus marinus DSM 4252
19 reactions and 24 genes.
The model file names no subsystems; reactions are grouped by the subsystem or pathway that their identifiers have in BiGG, VMH, KEGG or MetaCyc, so a group may be only a fragment of its pathway.

reaction | equation | compartment | EC | gene rule | PMID
rxn00337_c0: ATP:L-aspartate 4-phosphotransferase | ATP + L-Aspartate <-> ADP + 4-Phospho-L-aspartate | cytosol | 2.7.2.4 | RMAR_RS11080 and RMAR_RS08240 and RMAR_RS04615 | -
rxn01643_c0: L-Aspartate-4-semialdehyde:NADP+ oxidoreductase (phosphorylating) | NADPH + H+ + 4-Phospho-L-aspartate -> NADP + Phosphate + L-Aspartate4-semialdehyde | cytosol | 1.2.1.11 | RMAR_RS04620 | -
rxn01301_c0: L-Homoserine:NAD+ oxidoreductase | NAD + L-Homoserine <-> NADH + H+ + L-Aspartate4-semialdehyde | cytosol | 1.1.1.3 | RMAR_RS05745 and RMAR_RS11080 and RMAR_RS04615 | -
rxn01302_c0: L-Homoserine:NADP+ oxidoreductase | NADP + L-Homoserine <-> NADPH + H+ + L-Aspartate4-semialdehyde | cytosol | 1.1.1.3 | RMAR_RS05745 and RMAR_RS11080 and RMAR_RS04615 | -
rxn01102_c0: ATP:(R)-glycerate 3-phosphotransferase | ATP + Glycerate <-> ADP + H+ + 3-Phosphoglycerate | cytosol | 2.7.1.31 | RMAR_RS04685 | -
rxn01101_c0: 3-Phospho-D-glycerate:NAD+ 2-oxidoreductase | NAD + 3-Phosphoglycerate <-> NADH + H+ + 3-Phosphonooxypyruvate | cytosol | 1.1.1.95 | RMAR_RS03660 and RMAR_RS07350 and RMAR_RS10840 | -
rxn02914_c0: 3-Phosphoserine:2-oxoglutarate aminotransferase | 2-Oxoglutarate + phosphoserine <-> L-Glutamate + 3-Phosphonooxypyruvate | cytosol | 2.6.1.52 | RMAR_RS10835 | -
rxn01300_c0: ATP:L-homoserine O-phosphotransferase | ATP + L-Homoserine <-> ADP + H+ + O-Phospho-L-homoserine | cytosol | 2.7.1.39 | RMAR_RS06290 | -
rxn01069_c0: O-phospho-L-homoserine phosphate-lyase (adding water;L-threonine-forming) | H2O + O-Phospho-L-homoserine -> Phosphate + L-Threonine | cytosol | 4.2.3.1, 4.2.99.2 | RMAR_RS00310 and RMAR_RS06295 | -
rxn01068_c0: L-Threonine:NAD+ oxidoreductase | NAD + L-Threonine <-> NADH + H+ + L-2-Amino-acetoacetate | cytosol | 1.1.1.103 | RMAR_RS03495 | -
rxn00274_c0: Acetyl-CoA:glycine C-acetyltransferase | Acetyl-CoA + Glycine <-> CoA + L-2-Amino-acetoacetate | cytosol | 2.3.1.29 | RMAR_RS03500 | -
rxn00541_c0: L-threonine acetaldehyde-lyase (glycine-forming) | L-Threonine <-> Glycine + Acetaldehyde | cytosol | 4.1.2.5 | RMAR_RS05560 | -
rxn00692_c0: 5,10-Methylenetetrahydrofolate:glycine hydroxymethyltransferase | H2O + Glycine + 5-10-Methylenetetrahydrofolate <-> L-Serine + Tetrahydrofolate | cytosol | 2.1.2.1 | RMAR_RS00645 | -
rxn01964_c0: L-serine hydro-lyase [adding 1-C-(indol-3-yl)glycerol 3-phosphate; L-tryptophan and glyceraldehyde-3-phosphate-forming] | L-Serine + Indoleglycerol phosphate -> H2O + L-Tryptophan + Glyceraldehyde3-phosphate | cytosol | 4.2.1.20 | RMAR_RS05210 and RMAR_RS05205 | -
rxn06600_c0: S-aminomethyldihydrolipoylprotein:(6S)-tetrahydrofolate aminomethyltransferase (ammonia-forming) | Tetrahydrofolate + S-Aminomethyldihydrolipoylprotein -> NH3 + 5-10-Methylenetetrahydrofolate + Dihydrolipolprotein | cytosol | 2.1.2.10 | RMAR_RS08970 and RMAR_RS03385 | -
rxn06493_c0: dihydrolipoylprotein:NAD+ oxidoreductase | NAD + Dihydrolipolprotein <-> NADH + H+ + Lipoylprotein | cytosol | 1.8.1.4 | (RMAR_RS13310 and RMAR_RS03385) or RMAR_RS03385 | -
rxn06377_c0: glycine:lipoylprotein oxidoreductase (decarboxylating and acceptor-aminomethylating) | Glycine + H+ + Lipoylprotein -> CO2 + S-Aminomethyldihydrolipoylprotein | cytosol | 1.4.4.2 | RMAR_RS13310 | -
rxn00269_c0: glycine:oxygen oxidoreductase (deaminating) | H2O + O2 + Glycine -> NH3 + H2O2 + Glyoxalate | cytosol | 1.4.3.19, 1.4.3.2, 1.4.3.3 | RMAR_RS10465 | -
rxn00742_c0: L-cystathionine cysteine-lyase (deaminating; 2-oxobutanoate-forming) | H2O + Cystathionine -> NH3 + L-Cysteine + 2-Oxobutyrate | cytosol | 4.4.1.1 | RMAR_RS08295 | -

Genes: RMAR_RS13310, RMAR_RS03385, RMAR_RS11080, RMAR_RS08240, RMAR_RS04615, RMAR_RS04685, RMAR_RS00645, RMAR_RS10465, RMAR_RS05745, RMAR_RS04620, RMAR_RS06290, RMAR_RS00310, RMAR_RS06295, RMAR_RS03660, RMAR_RS07350, RMAR_RS10840, RMAR_RS08970, RMAR_RS03495, RMAR_RS08295, RMAR_RS05560, RMAR_RS05210, RMAR_RS05205, RMAR_RS03500, RMAR_RS10835